282402.5 (emmamglass/ProbioticsAndWomensHealth): Phenylalanine, tyrosine and tryptophan biosynthesis
Organism: Prevotella multiformis
18 reactions and 16 genes.
The model file names no subsystems; reactions are grouped by the subsystem or pathway that their identifiers have in BiGG, VMH, KEGG or MetaCyc, so a group may be only a fragment of its pathway.
Gene identifiers with a prefix, such as pdn:HMPREF9137_0102, appear to be sequence matches in KEGG and can belong to other species.

1. Shikimate 5-Dehydrogenase, EC 1.1.1.25, 1.1.1.282
   NADP + Shikimate <-> NADPH + 3-Dehydroshikimate + H+  (cytosol)
   Genes: pdn:HMPREF9137_0102 or ptp:RCA23_c30470

2. 3-DEHYDROQUINATE-DEHYDRATASE-RXN, EC 4.2.1.10
   5-Dehydroquinate <-> H2O + 3-Dehydroshikimate  (cytosol)
   Genes: pdn:HMPREF9137_0442

3. L-arogenate:2-oxoglutarate aminotransferase, EC 2.6.1.57, 2.6.1.78
   Pretyrosine + Oxaloacetate <-> Prephenate + L-Aspartate  (cytosol)
   Genes: mdv:C5Q96_00430

4. Prephenate Dehydrogenase, EC 1.3.1.12
   NAD + Prephenate -> NADH + CO2 + p-hydroxyphenylpyruvate  (cytosol)
   Genes: pdn:HMPREF9137_1472

5. Prephenate Dehydratase, EC 4.2.1.51, 4.2.1.91
   H+ + Prephenate -> H2O + CO2 + Phenylpyruvate  (cytosol)
   Genes: pfus:ADJ77_03725

6. ATP:shikimate 3-phosphotransferase, EC 2.7.1.71
   ATP + Shikimate <-> 3-phosphoshikimate + ADP + H+  (cytosol)
   Genes: pdn:HMPREF9137_0611

7. 3-Phosphoshikimate 1-Carboxyvinyltransferase, EC 2.5.1.19
   Phosphoenolpyruvate + 3-phosphoshikimate -> 5-O--1-Carboxyvinyl-3-phosphoshikimate + Phosphate  (cytosol)
   Genes: pdn:HMPREF9137_0069 or emg:BBD33_02220

8. Chorismate Synthase, EC 4.2.3.5
   5-O--1-Carboxyvinyl-3-phosphoshikimate -> Phosphate + Chorismate  (cytosol)
   Genes: pdn:HMPREF9137_1459

9. Chorismate Mutase, EC 5.4.99.5
   Chorismate -> Prephenate  (cytosol)
   Genes: pdn:HMPREF9137_1472 or pdn:HMPREF9137_1471

10. ANS, EC 4.1.3.27
   L-Glutamine + Chorismate -> Pyruvate + L-Glutamate + H+ + Anthranilate  (cytosol)
   Genes: pdn:HMPREF9137_1188

11. ANPRT, EC 2.4.2.18
   Anthranilate + PRPP -> PPi + H+ + N-5-phosphoribosyl-anthranilate  (cytosol)
   Genes: daa:AKL17_1428

12. Pra Isomerase, EC 5.3.1.24
   N-5-phosphoribosyl-anthranilate <-> 1-(2-carboxyphenylamino)-1-deoxyribulose 5-phosphate  (cytosol)
   Genes: pdn:HMPREF9137_1187

13. Chorismate Pyruvate-Lyase (Amino-Accepting; Anthranilate-Forming), EC 4.1.3.27
   NH3 + Chorismate -> H2O + Pyruvate + H+ + Anthranilate  (cytosol)
   Genes: pdn:HMPREF9137_1188

14. (1S,2R)-1-C-(Indol-3-Yl)Glycerol 3-Phosphate D-Glyceraldehyde-3-Phosphate-Lyase, EC 4.1.2.8, 4.2.1.20
   Indoleglycerol phosphate <-> indol + Glyceraldehyde3-phosphate  (cytosol)
   Genes: pdn:HMPREF9137_0194

15. L-Serine hydro-lyase (adding indoleglycerol-phosphate), EC 4.2.1.122, 4.2.1.20
   L-Serine + indol -> L-Tryptophan + H2O  (cytosol)
   Genes: pdn:HMPREF9137_0194

16. L-Arogenate hydro-lyase (decarboxylating), EC 4.2.1.51, 4.2.1.91
   H+ + Pretyrosine -> H2O + CO2 + L-Phenylalanine  (cytosol)
   Genes: pfus:ADJ77_03725

17. Phosphoenolpyruvate:D-Erythrose-4-Phosphate C-(1-Carboxyvinyl)Transferase (Phosphate Hydrolysing, 2-Carboxy-2-Oxoethyl-Forming), EC 2.5.1.54, 4.1.2.15
   H2O + Phosphoenolpyruvate + D-Erythrose4-phosphate -> DAHP + Phosphate  (cytosol)

18. 3-Dehydroquinate-Synthase-Rxn.D, EC 4.2.3.4
   DAHP -> 5-Dehydroquinate + Phosphate  (cytosol)
   Genes: pdn:HMPREF9137_2107

Genes: pdn:HMPREF9137_0102, ptp:RCA23_c30470, mdv:C5Q96_00430, pdn:HMPREF9137_1187, pdn:HMPREF9137_2107, pdn:HMPREF9137_0611, pdn:HMPREF9137_0069, emg:BBD33_02220, pdn:HMPREF9137_1472, pdn:HMPREF9137_1471, pdn:HMPREF9137_0194, pfus:ADJ77_03725, pdn:HMPREF9137_0442, pdn:HMPREF9137_1459, daa:AKL17_1428, pdn:HMPREF9137_1188